Cardiolipin Biosynthesis CL(13:0/13:0/a-13:0/i-24:0) (SMP0665768)

Organism: Rattus norvegicus
Category: Metabolite Pathway / Metabolic
Propagated by homology from SMP0225266

Description
Cardiolipin (CL) is an important component of the inner mitochondrial membrane where it constitutes about 20% of the total lipid composition. It is essential for the optimal function of numerous enzymes that are involved in mitochondrial energy metabolism (Wikipedia). Cardiolipin biosynthesis occurs mainly in the mitochondria, but there also exists an alternative synthesis route for CDP-diacylglycerol that takes place in the endoplasmic reticulum. This second route may supplement this pathway. All membrane-localized enzymes are coloured dark green in the image. First, dihydroxyacetone phosphate (or glycerone phosphate) from glycolysis is used by the cytosolic enzyme glycerol-3-phosphate dehydrogenase [NAD(+)] to synthesize sn-glycerol 3-phosphate. Second, the mitochondrial outer membrane enzyme glycerol-3-phosphate acyltransferase esterifies an acyl-group to the sn-1 position of sn-glycerol 3-phosphate to form 1-acyl-sn-glycerol 3-phosphate (lysophosphatidic acid or LPA). Third, the enzyme 1-acyl-sn-glycerol-3-phosphate acyltransferase converts LPA into phosphatidic acid (PA or 1,2-diacyl-sn-glycerol 3-phosphate) by esterifying an acyl-group to the sn-2 position of the glycerol backbone. PA is then transferred to the inner mitochondrial membrane to continue cardiolipin synthesis. Fourth, magnesium-dependent phosphatidate cytidylyltransferase catalyzes the conversion of PA into CDP-diacylglycerol. Fifth, CDP-diacylglycerol--glycerol-3-phosphate 3-phosphatidyltransferase synthesizes phosphatidylglycerophosphate (PGP). Sixth, phosphatidylglycerophosphatase and protein-tyrosine phosphatase dephosphorylates PGP to form phosphatidylglycerol (PG). Last, cardiolipin synthase catalyzes the synthesis of cardiolipin by transferring a phosphatidyl group from a second CDP-diacylglycerol to PG. It requires a divalent metal cation cofactor.

References
PMID 15057822, PMID 22673903, PMID 15489334, PMID 15632090